Streptococcus_vestibularis (ChildrenGutMicrobialGEMs): Peptidoglycan biosynthesis
Organism: Streptococcus vestibularis
6 reactions.

reaction | equation | compartment | EC | gene rule | PMID
rxn03901: Undecaprenyl-diphosphate phosphohydrolase | H2O + Bactoprenyl diphosphate -> H+ + Phosphate + Undecaprenylphosphate | cytosol | 3.6.1.27 | - | -
rxn03904: UDPMurAc(oyl-L-Ala-D-gamma-Glu-L-Lys-D-Ala-D-Ala):undecaprenyl- | UDP-N-acetylmuramoyl-L-alanyl-D-glutamyl-6-carboxy-L-lysyl-D-alanyl- D-alanine + Undecaprenylphosphate <-> UMP + Undecaprenyl-diphospho-N-acetylmuramoyl-L-alanyl-D-glutamyl-meso-2-6-diaminopimeloyl-D-alanyl-D-alanine | cytosol | 2.7.8.13 | - | -
rxn03903: UDPMurAc(oyl-L-Ala-D-gamma-Glu-L-Lys-D-Ala-D-Ala):undecaprenyl- | Undecaprenylphosphate + UDPMurAc(oyl-L-Ala-D-gamma-Glu-L-Lys-D-Ala-D-Ala) <-> UMP + MurAc(oyl-L-Ala-D-gamma-Glu-L-Lys-D-Ala-D-Ala)-diphospho- undecaprenol | cytosol | 2.7.8.13 | - | -
rxn03933: UDP-N-acetylglucosamine-N-acetylmuramyl-(pentapeptide)pyrophosphoryl-undecaprenol N-acetylglucosamine transferase | UDP-N-acetylglucosamine + MurAc(oyl-L-Ala-D-gamma-Glu-L-Lys-D-Ala-D-Ala)-diphospho- undecaprenol <-> UDP + Undecaprenyl-diphospho-N-acetylmuramoyl-(N-acetylglucosamine)-L-alanyl-gamma-D-glutamyl-L-lysyl-D-alanyl-D-alanine | cytosol | 2.4.1.227 | - | -
rxn03407: Undecaprenyl-diphospho-N-acetylmuramoyl-(N-acetylglucosamine)- | ATP + NH3 + Undecaprenyl-diphospho-N-acetylmuramoyl-(N-acetylglucosamine)-L-alanyl-gamma-D-glutamyl-L-lysyl-D-alanyl-D-alanine -> H+ + ADP + Phosphate + Undecaprenyl-diphospho-N-acetylmuramoyl-(N-acetylglucosamine)-L-alanyl-D-isoglutaminyl-L-lysyl-D-alanyl-D-alanine | cytosol | 6.3.1.2 | - | -
rxn03408: UDP-N-acetylglucosamine-N-acetylmuramyl-(pentapeptide)pyrophosphoryl-undecaprenol N-acetylglucosamine transferase | UDP-N-acetylglucosamine + Undecaprenyl-diphospho-N-acetylmuramoyl-L-alanyl-D-glutamyl-meso-2-6-diaminopimeloyl-D-alanyl-D-alanine <-> Undecaprenyl-diphospho-N-acetylmuramoyl--N-acetylglucosamine-L-ala-D-glu-meso-2-6-diaminopimeloyl-D-ala-D-ala + UDP | cytosol | 2.4.1.227 | - | -